Model Exported from COBRA Toolbox (emilpaulitz/PCM): Histidine metabolism
Organism: Arabidopsis thaliana
10 reactions and 10 genes.

1. 1-(5-phospho-D-ribosyl)-ATP:diphosphate phospho-alpha-D-ribosyl-transferase (R01071), EC 2.4.2.17
   Diphosphate, Pyrophosphate + 1-(5-Phospho-D-ribosyl)-ATP <-> Adenosine 5-triphosphate + 6 H+, proton + 5-Phosphoribosyl 1-pyrophosphate  (chloroplast)
   Genes: lcl_NC_053043.1_prot_XP_039686127.1_62 or lcl_NC_053043.1_prot_XP_039686128.1_61 or lcl_NC_053045.1_prot_XP_003610300.1_6513

2. L-histidinol:NAD+ oxidoreductase (R03012), EC 1.1.1.23
   NAD+ + L-histidinol <-> NADH + H+, proton + L-histidinal  (chloroplast)
   Genes: lcl_NC_053043.1_prot_XP_003594553.1_1434

3. 5-Amino-2-oxopentanoate:2-oxoglutarate aminotransferase (R03243), EC 2.6.1.9
   alpha-Ketoglutarate, 2-Oxoglutarate + H+, proton + L-Histidinol phosphate <-> Glutamate + 3-(Imidazol-4-yl)-2-oxopropyl phosphate  (chloroplast)

4. L-histidinal:NAD+ oxidoreductase (R01163), EC 1.1.1.23
   H2O, water + NAD+ + L-histidinal -> NADH + H+, proton + L-Histidine  (chloroplast)
   Genes: lcl_NC_053043.1_prot_XP_003594553.1_1434

5. L-histidinol-phosphate phosphohydrolase (R03013), EC 3.1.3.15
   H2O, water + L-Histidinol phosphate -> Orthophosphate + 2 H+, proton + L-histidinol  (chloroplast)

6. D-erythro-1-(Imidazol-4-yl)glycerol 3-phosphate hydro-lyase (R03457), EC 4.2.1.19
   D-erythro-1-(Imidazol-4-yl)glycerol 3-phosphate -> H2O, water + 3-(Imidazol-4-yl)-2-oxopropyl phosphate  (chloroplast)
   Genes: LOC25485215 or lcl_NC_053042.1_prot_XP_013469848.1_5349

7. Phosphoribosyl-ATP pyrophosphohydrolase (R04035), EC 3.6.1.31
   H2O, water + 1-(5-Phospho-D-ribosyl)-ATP -> Diphosphate, Pyrophosphate + 3 H+, proton + Phosphoribosyl-AMP  (chloroplast)

8. 1-(5-phospho-D-ribosyl)-AMP 1,6-hydrolase (R04037), EC 3.5.4.19
   H2O, water + Phosphoribosyl-AMP -> 5-(5-Phospho-D-ribosylaminoformimino)-1-(5-phosphoribosyl)-imidazole-4-carboxamide  (chloroplast)

9. N-(5'-phospho-D-ribosylformimino)-5-amino-1- (5''-phospho-D-ribosyl)-4-imidazolecarboxamide ketol-isomerase; (R04640), EC 5.3.1.16
   5-(5-Phospho-D-ribosylaminoformimino)-1-(5-phosphoribosyl)-imidazole-4-carboxamide -> N-(5'-Phospho-D-1'-ribulosylformimino)-5-amino-1-(5''-phospho-D-ribosyl)-4-imidazolecarboxamide  (chloroplast)
   Genes: LOC11441829 or lcl_NC_053043.1_prot_XP_003593687.1_594

10. 5-[(5-phospho-1-deoxy-D-ribulos-1-ylamino)methylideneamino]-1-(5-phospho-beta-D-ribosyl)imidazole-4-carboxamide D-erythro-1-(imidazol-4-yl)glycerol 3-phosphate-lyase (L-glutamine-hydrolysing; 5-amino-1-(5-phospho-beta-D-ribosyl)imidazole-4-carboxamide-forming) (R04558), EC 4.3.2.10
   Glutamine + N-(5'-Phospho-D-1'-ribulosylformimino)-5-amino-1-(5''-phospho-D-ribosyl)-4-imidazolecarboxamide -> Glutamate + 3 H+, proton + D-erythro-1-(Imidazol-4-yl)glycerol 3-phosphate + 5-amino-1-(5-phospho-D-ribosyl)imidazole-4-carboxamide  (chloroplast)
   Genes: lcl_NC_053044.1_prot_XP_013459818.1_1759 or lcl_NC_053044.1_prot_XP_013459819.1_1758

Genes: lcl_NC_053043.1_prot_XP_039686127.1_62, lcl_NC_053043.1_prot_XP_039686128.1_61, lcl_NC_053045.1_prot_XP_003610300.1_6513, lcl_NC_053043.1_prot_XP_003594553.1_1434, LOC25485215, lcl_NC_053042.1_prot_XP_013469848.1_5349, lcl_NC_053044.1_prot_XP_013459818.1_1759, lcl_NC_053044.1_prot_XP_013459819.1_1758, LOC11441829, lcl_NC_053043.1_prot_XP_003593687.1_594